NAD metabolism in Bacteroides fragilis CL05T12C13
Subsystem of AGORA2 Bacteroides fragilis CL05T12C13, a genome-scale metabolic model of Bacteroides fragilis CL05T12C13, version 2.01. It holds 18 reactions and 27 genes.

reaction | equation | compartment | EC | gene rule | PMID
ASPO1: L-aspartate oxidase | L-aspartate + H2O + O2 -> Hydrogen peroxide + Ammonium + Oxaloacetate | cytosol | 1.4.3.16 | WP_005802033.1 or HMPREF1080_RS20880 | -
ASPO5: L-aspartate oxidase | L-aspartate + Fumarate -> H+ + Iminoaspartate + Succinate | cytosol | 1.4.3.16 | - | -
QULNS: quinolinate synthase | Dihydroxyacetone phosphate + Iminoaspartate -> 2 H2O + phosphate + quinolinate(2-) | cytosol | 4.1.99.- | 997881.3.66.peg | -
NNDPR: Nicotinate-Nucleotide Diphosphorylase (Carboxylating) | 2 H+ + 5-Phospho-alpha-D-ribose 1-diphosphate + quinolinate(2-) -> CO2 + Nicotinate D-ribonucleotide + Diphosphate | cytosol | 2.4.2.19 | 997881.3.1473.peg | -
NNATr: Nicotinate-Nucleotide Adenylyltransferase | ATP + H+ + Nicotinate D-ribonucleotide -> Deamino-NAD+ + Diphosphate | cytosol | 2.7.7.1, 2.7.7.18 | 997881.3.3082_4.peg | -
NADS1: NAD synthase (nh3) | ATP + Deamino-NAD+ + Ammonium -> AMP + H+ + NAD+ + Diphosphate | cytosol | 6.3.1.5, 6.3.5.1 | 997881.3.2580.peg | -
NADS2: NAD Synthase (Glutamine-Hydrolysing) | ATP + Deamino-NAD+ + L-glutamine + H2O -> AMP + L-glutamate + H+ + NAD+ + Diphosphate | cytosol | 6.3.5.1 | HMPREF1080_RS09440 or WP_005802806.1 | -
NNDMBRT: Nicotinate-nucleotide dimethylbenzimidazole phosphoribosyltransferase | 5,6-Dimethylbenzimidazole + Nicotinate D-ribonucleotide -> N1-(5-Phospho-alpha-D-ribosyl)-5,6-dimethylbenzimidazole + H+ + Nicotinate | cytosol | 2.4.2.21 | WP_005787963.1 or HMPREF1080_RS06595 | -
NAPRT: NAPRTase | H+ + Nicotinate + 5-Phospho-alpha-D-ribose 1-diphosphate -> Nicotinate D-ribonucleotide + Diphosphate | cytosol | 2.4.2.11 | HMPREF1080_RS08100 or WP_005790269.1 | -
NT5C: Nicotinate D-Ribonucleotide Phosphohydrolase | H2O + Nicotinate D-ribonucleotide -> Nicotinate D-ribonucleoside + phosphate | cytosol | 3.1.3.-, 3.1.3.5 | HMPREF1080_RS18740 or HMPREF1080_RS01085 or WP_005801567.1 or HMPREF1080_RS18735 or HMPREF1080_RS12465 | -
NICRNS: Nicotinate D-Ribonucleoside Kinase | ATP + Nicotinate D-ribonucleoside -> ADP + H+ + Nicotinate D-ribonucleotide | cytosol | 2.7.1.173 | - | -
NP1_r: nucleotide phosphatase | H+ + Nicotinate + alpha-D-Ribose 1-phosphate <-> Nicotinate D-ribonucleoside + phosphate | cytosol | 2.4.2.1 | (HMPREF1080_RS15905 or HMPREF1080_RS08795) or WP_005789915.1 | -
ASPO6: L-aspartate oxidase | L-aspartate + O2 -> Hydrogen peroxide + H+ + Iminoaspartate | cytosol | 1.4.3.16 | 997881.3.77.peg | -
NADK: NAD Kinase | ATP + NAD+ -> ADP + H+ + NADP+ | cytosol | 2.7.1.23 | HMPREF1080_RS03530 | -
NADK2: NAD kinase (dTTP) | dTTP + NAD+ -> dTDP + H+ + NADP+ | cytosol | 2.7.1.23 | HMPREF1080_RS03530 | -
NMNAT: nicotinamide-nucleotide adenylyltransferase | ATP + H+ + NMN -> NAD+ + Diphosphate | cytosol | 2.7.7.1, 2.7.7.18 | (WP_005795358.1 or WP_005803168.1 or WP_005791384.1) or HMPREF1080_RS07295 | -
NMNPH: NMN phosphatase | ADP + H+ + NMN -> ATP + N-Ribosylnicotinamide | cytosol | 3.1.3.2 | HMPREF1080_RS04300 | -
PNP: Purine-Nucleoside Phosphorylase | phosphate + N-Ribosylnicotinamide <-> H+ + Nicotinamide + alpha-D-Ribose 1-phosphate | cytosol | 2.4.2.-, 2.4.2.1 | (HMPREF1080_RS15905 or HMPREF1080_RS08795) or HMPREF1080_RS08795 or WP_005789915.1 | -

Genes: WP_005802033.1, HMPREF1080_RS20880, 997881.3.77.peg, HMPREF1080_RS03530, 997881.3.2580.peg, HMPREF1080_RS09440, WP_005802806.1, HMPREF1080_RS08100, WP_005790269.1, WP_005795358.1, WP_005803168.1, WP_005791384.1, HMPREF1080_RS07295, HMPREF1080_RS04300, 997881.3.3082_4.peg, WP_005787963.1, HMPREF1080_RS06595, 997881.3.1473.peg, HMPREF1080_RS15905, HMPREF1080_RS08795, WP_005789915.1, HMPREF1080_RS18740, HMPREF1080_RS01085, WP_005801567.1, HMPREF1080_RS18735, HMPREF1080_RS12465, 997881.3.66.peg